Pathway: Glycerophospholipid metabolism - Helicobacter pylori oki128
KEGG pathway hpyd00564
Organism: Helicobacter pylori oki128 (Prokaryotes > Bacteria > Campylobacterota > Helicobacter)
Derived from the reference map by orthology, which does not show that the pathway is active here.
Class: Metabolism > Lipid metabolism

Phosphatidylethanolamine (PE) biosynthesis, PA => PS => PE (module M00093, complete in this genome):
1) Phosphatidate => CDP-diacylglycerol. CTP + Phosphatidate <=> Diphosphate + CDP-diacylglycerol (R01799, EC 2.7.7.41). Catalysed by phosphatidate cytidylyltransferase: HPOKI128_01175.
2) CDP-diacylglycerol => Phosphatidylserine. CDP-diacylglycerol + L-Serine <=> CMP + Phosphatidylserine (R01800, EC 2.7.8.8). Catalysed by CDP-diacylglycerol---serine O-phosphatidyltransferase: HPOKI128_01975.
3) Phosphatidylserine => Phosphatidylethanolamine. Phosphatidylserine <=> Phosphatidylethanolamine + CO2 (R02055, EC 4.1.1.65). Catalysed by phosphatidylserine decarboxylase: HPOKI128_07115.

Further reactions:
1,2-Diacyl-sn-glycerol => Phosphatidate. ATP + 1,2-Diacyl-sn-glycerol <=> ADP + Phosphatidate (R02240, EC 2.7.1.107). Catalysed by diacylglycerol kinase (ATP): HPOKI128_03330.
Phosphatidylcholine => 1-Acyl-sn-glycero-3-phosphocholine. Phosphatidylcholine + H2O <=> 1-Acyl-sn-glycero-3-phosphocholine + Fatty acid (R01315, EC 3.1.1.4). Catalysed by phospholipase A1/A2: HPOKI128_02505.
Phosphatidylcholine => 2-Acyl-sn-glycero-3-phosphocholine. Phosphatidylcholine + H2O <=> 2-Acyl-sn-glycero-3-phosphocholine + Fatty acid (R01316, EC 3.1.1.32). Catalysed by phospholipase A1/A2: HPOKI128_02505.
sn-Glycerol 3-phosphate <=> Glycerone phosphate. sn-Glycerol 3-phosphate + NAD+ <=> Glycerone phosphate + NADH + H+ (R00842, EC 1.1.1.94). Catalysed by glycerol-3-phosphate dehydrogenase (NAD(P)+): HPOKI128_04625.
1-Acyl-sn-glycerol 3-phosphate => Phosphatidate. Phosphatidate + CoA <=> 1-Acyl-sn-glycerol 3-phosphate + Acyl-CoA (R02241, EC 2.3.1.51). Catalysed by 1-acyl-sn-glycerol-3-phosphate acyltransferase: HPOKI128_07155.
sn-Glycerol 3-phosphate <=> Glycerone phosphate. sn-Glycerol 3-phosphate + NADP+ <=> Glycerone phosphate + NADPH + H+ (R00844, EC 1.1.1.94). Catalysed by glycerol-3-phosphate dehydrogenase (NAD(P)+): HPOKI128_04625.
sn-Glycerol 3-phosphate => 1-Acyl-sn-glycerol 3-phosphate. Acyl phosphate + sn-Glycerol 3-phosphate <=> 1-Acyl-sn-glycerol 3-phosphate + Orthophosphate (R12241, EC 2.3.1.275). Catalysed by acyl phosphate:glycerol-3-phosphate acyltransferase: HPOKI128_06440.
Phosphatidylserine => 2-Acyl-sn-glycero-3-phosphoserine. Phosphatidylserine + H2O <=> 2-Acyl-sn-glycero-3-phosphoserine + Fatty acid (R04034, EC 3.1.1.32). Catalysed by phospholipase A1/A2: HPOKI128_02505.
Phosphatidylethanolamine => 1-Acyl-sn-glycero-3-phosphoethanolamine. Phosphatidylethanolamine + H2O <=> 1-Acyl-sn-glycero-3-phosphoethanolamine + Fatty acid (R02053, EC 3.1.1.4). Catalysed by phospholipase A1/A2: HPOKI128_02505.
Phosphatidylethanolamine => 2-Acyl-sn-glycero-3-phosphoethanolamine. Phosphatidylethanolamine + H2O <=> 2-Acyl-sn-glycero-3-phosphoethanolamine + Fatty acid (R02054, EC 3.1.1.32). Catalysed by phospholipase A1/A2: HPOKI128_02505.
CDP-diacylglycerol => Phosphatidate. CDP-diacylglycerol + H2O <=> CMP + Phosphatidate (R01797, EC 3.6.1.26). Catalysed by CDP-diacylglycerol pyrophosphatase: HPOKI128_04180.
CDP-diacylglycerol => Phosphatidylglycerophosphate. CDP-diacylglycerol + sn-Glycerol 3-phosphate <=> CMP + Phosphatidylglycerophosphate (R01801, EC 2.7.8.5). Catalysed by CDP-diacylglycerol---glycerol-3-phosphate 3-phosphatidyltransferase: HPOKI128_02250.
Phosphatidylglycerophosphate => Phosphatidylglycerol. Phosphatidylglycerophosphate + H2O <=> Phosphatidylglycerol + Orthophosphate (R02029, EC 3.1.3.27). Catalysed by phosphatidylglycerophosphatase A: HPOKI128_03500.

Modules complete in this genome:
Phosphatidylethanolamine (PE) biosynthesis, PA => PS => PE (M00093)
